Glycerophospholipid metabolism in Prevotella sp. CAG:617 (metagenomic species pangenome msp_0681)
Subsystem of Gut microbiome atlas model msp_0681, a genome-scale metabolic model of Prevotella sp. CAG:617 (metagenomic species pangenome msp_0681). It holds 12 reactions.
The model file names no subsystems; reactions are grouped by the subsystem or pathway that their identifiers have in BiGG, VMH, KEGG or MetaCyc, so a group may be only a fragment of its pathway.

- NADH + H+ + Glycerone-phosphate => NAD + Glycerol-3-phosphate in the cytosol. sn-Glycerol-3-phosphate:NAD+ 2-oxidoreductase (EC 1.1.1.8, 1.1.1.94, 1.1.1.261), no gene assigned.
- Glycerol-3-phosphate + CDP-diacylglycerol => CMP + Phosphatidylglycerophosphate in the cytosol. CDPdiacylglycerol:sn-glycerol-3-phosphate 3-phosphatidyltransferase (EC 2.7.8.5), no gene assigned.
- H2O + Phosphatidylglycerophosphate => Phosphate + H+ + Phosphatidylglycerol in the cytosol. Phosphatidylglycerophosphate phosphohydrolase (EC 3.1.3.27), no gene assigned.
- H2O + Phosphatidylglycerol => Glycerol-3-phosphate + 1,2-Diacyl-sn-glycerol in the cytosol. Phosphatidylglycerol cholinephosphohydrolase (EC 3.1.4.3), no gene assigned.
- CDP-diacylglycerol + Phosphatidylglycerol => CMP + Cardiolipin in the cytosol. rxn06081 (EC 2.7.8.-), no gene assigned.
- 2 Phosphatidylglycerol <=> Glycerol + Cardiolipin in the cytosol. cardiolipin synthase (EC 2.7.8.-), no gene assigned.
- H2O + Glycerophosphocholine => Glycerol-3-phosphate + Choline in the cytosol. sn-Glycero-3-phosphocholine glycerophosphohydrolase (EC 3.1.4.2, 3.1.4.46), no gene assigned.
- H2O + Glycerophosphoethanolamine => Glycerol-3-phosphate + Aminoethanol in the cytosol. sn-Glycero-3-phosphoethanolamine glycerophosphohydrolase (EC 3.1.4.2, 3.1.4.46), no gene assigned.
- H2O + Lecithin => Phosphocholine + 1,2-Diacyl-sn-glycerol in the cytosol. Phosphatidylcholine cholinephosphohydrolase (EC 3.1.4.3), no gene assigned.
- CTP + 1,2-diacyl-sn-glycerol 3-phosphate <=> PPi + CDP-diacylglycerol in the cytosol. CTP:phosphatidate cytidyltransferase (EC 2.7.7.41), no gene assigned.
- H+ + ps_BS => CO2 + Phosphatidylethanolamine in the cytosol. Phsophatidyl-L-serine carboxy-lyase (EC 4.1.1.65), no gene assigned.
- H2O + H+ + Phosphatidylethanolamine => Phosphoethanolamine + 1,2-Diacyl-sn-glycerol in the cytosol. Phosphatidylethanolamine cholinephosphohydrolase (EC 3.1.4.3), no gene assigned.